One subsystem of workspaceFinalTests12thSep (franciscozorrilla/Chalmers-iGEM2018), a genome-scale metabolic model of an organism or community that the file does not name: 12 reactions.

1. Stearoyl Coenzyme A 9-Desaturase, EC 1.14.19.1
   H+ + myristoyl-CoA + NADPH + O2 -> (9E)-tetradecenoyl-CoA + 2 H2O + NADP+  (system)

2. Stearoyl Coenzyme A 9-Desaturase, EC 1.14.19.1
   H+ + myristoyl-CoA + NADPH + O2 -> (7Z)-tetradecenoyl-CoA + 2 H2O + NADP+  (system)

3. Stearoyl Coenzyme A 9-Desaturase, EC 1.14.19.1
   H+ + myristoyl-CoA + NADPH + O2 -> 5-tetradecenoyl-CoA + 2 H2O + NADP+  (system)

4. HMR_2286, EC 1.14.19.1
   H+ + NADPH + O2 + palmitoyl-CoA -> 2 H2O + NADP+ + palmitoleoyl-CoA  (system)

5. Stearoyl Coenzyme A 9-Desaturase, EC 1.14.19.1
   H+ + NADPH + O2 + palmitoyl-CoA -> 7-hexadecenoyl-CoA + 2 H2O + NADP+  (system)

6. Stearoyl Coenzyme A 9-Desaturase, EC 1.14.19.1
   H+ + NADPH + O2 + stearoyl-CoA -> (13Z)-octadecenoyl-CoA + 2 H2O + NADP+  (system)

7. Stearoyl Coenzyme A 9-Desaturase, EC 1.14.19.1
   H+ + NADPH + O2 + stearoyl-CoA -> cis-vaccenoyl-CoA + 2 H2O + NADP+  (system)

8. HMR_2294, EC 1.14.19.1
   H+ + NADPH + O2 + stearoyl-CoA -> 2 H2O + NADP+ + oleoyl-CoA  (system)

9. HMR 2359, EC 1.14.19.-
   H+ + NADPH + O2 + oleoyl-CoA -> (6Z,9Z)-octadecadienoyl-CoA + 2 H2O + NADP+  (system)

10. Stearoyl Coenzyme A 9-Desaturase, EC 1.14.19.1
   H+ + NADPH + O2 + stearoyl-CoA -> (9E)-octadecenoyl-CoA + 2 H2O + NADP+  (system)

11. Stearoyl Coenzyme A 9-Desaturase, EC 1.14.19.1
   H+ + NADPH + O2 + stearoyl-CoA -> (7Z)-octadecenoyl-CoA + 2 H2O + NADP+  (system)

12. HMR 2365, EC 1.14.19.-
   (8Z,11Z)-eicosadienoyl-CoA + H+ + NADPH + O2 -> (5Z,8Z,11Z)-eicosatrienoyl-CoA + 2 H2O + NADP+  (system)

Subsystem: Fatty acid desaturation (even-chain)